Results_151015_negative_control_0.25_iMM904_NADcorrected_1127_FTHFLm_YPD_g_m_n_c (tlawrence3/Tasmanian-Devil): genome-scale metabolic model of Saccharomyces cerevisiae S288C
File Results_151015_negative_control_0.25_iMM904_NADcorrected_1127_FTHFLm_YPD_g_m_n_c.mat in the GitHub repository tlawrence3/Tasmanian-Devil.
iMM904_NADcorrected_1127_FTHFLm_YPD_g_m_n_c

The model has 639 reactions, 473 metabolites and 438 genes. Metabolites by compartment: cytosol 280, mitochondrion 101, extracellular space 72, endoplasmic reticulum 7, peroxisome 7, nucleus 3, vacuole 3.
The model file names no subsystems; reactions are grouped by the subsystem or pathway that their identifiers have in BiGG, VMH, KEGG or MetaCyc, so a group may be only a fragment of its pathway.

Subsystems (reactions, genes):
- Exchange and demand reactions: 72, 0
- Transport, extracellular: 55, 45
- Transport, Mitochondrial: 54, 7
- Nucleotide Salvage Pathway: 51, 21
- Cofactor and Prosthetic Group Biosynthesis: 28, 20
- Alternate Carbon Metabolism: 19, 39
- Reactions with no subsystem: 18, 22
- Purine and Pyrimidine Biosynthesis: 18, 21
- Valine, leucine, and isoleucine metabolism: 17, 12
- Transport: 17, 15
- Complex Alcohol Metabolism: 16, 14
- Folate Metabolism: 15, 12
- Glycolysis / Gluconeogenesis: 15, 30
- Pyruvate metabolism: 13, 18
- Tyrosine, Tryptophan, and Phenylalanine Metabolism: 13, 12
- Sterol Metabolism: 11, 10
- Threonine and Lysine Metabolism: 10, 9
- Arginine and proline metabolism: 10, 11
- Quinone Biosynthesis: 9, 9
- Methionine Metabolism: 9, 11
- Histidine metabolism: 9, 11
- Glycine and Serine Metabolism: 8, 13
- Pentose phosphate pathway: 8, 10
- Citric Acid Cycle: 7, 10
- Glycine, serine and threonine metabolism: 7, 6
- Alanine and Aspartate Metabolism: 7, 9
- Glutamate metabolism: 7, 7
- Sterol Biosynthesis: 7, 5
- Tryptophan metabolism: 6, 5
- Transport, Endoplasmic Reticular: 6, 0
- Ubiquinone Biosynthesis: 5, 0
- Cysteine Metabolism: 5, 7
- Transport, Peroxisomal: 5, 0
- Heme Biosynthesis: 4, 2
- Transport, Nuclear: 4, 0
- Fatty Acid Metabolism: 4, 4
- Fatty acid elongation: 4, 4
- Cholesterol metabolism: 4, 5
- Nucleotides: 3, 3
- Transport, Vacuolar: 3, 0
- Methylglyoxal Metabolism: 3, 2
- Fructose and mannose metabolism: 3, 3
- Thiamine metabolism: 3, 1
- Aminosugars metabolism: 2, 2
- Urea cycle/amino group metabolism: 2, 2
- Nitrogen metabolism: 2, 1
- Glycine, serine, alanine, and threonine metabolism: 2, 2
- Butanoate metabolism: 2, 1
- Glycoprotein Metabolism: 2, 7
- Glycerolipid metabolism: 2, 2
- Proline Metabolism: 2, 1
- Purine synthesis: 2, 2
- Anaplerotic Reactions: 2, 3
- NAD Biosynthesis: 2, 3
- Phospholipid Biosynthesis: 2, 5
- Starch and sucrose metabolism: 1, 1
- Propanoate metabolism: 1, 0
- Transport of unknown mechanism: 1, 0
- Lysine metabolism: 1, 0
- IMP Biosynthesis: 1, 1
- Asparagine metabolism: 1, 4
- Steroid biosynthesis: 1, 1
- Fatty Acid Degradation: 1, 3
- Methane metabolism: 1, 3
- Glycerophospholipid metabolism: 1, 1
- Galactose metabolism: 1, 2
- Cell Envelope Biosynthesis: 1, 3
- Terpenoid backbone biosynthesis: 1, 0
- Glutathione metabolism: 1, 5
- --: 1, 0
- Purine metabolism: 1, 1
- TCA cycle: 1, 2
- Aromatic Compounds Degradation, Phenylacetyl CoA Catabolom: 1, 4
- D-Alanine metabolism: 1, 0
- Methionine and cysteine metabolism: 1, 0
- Cofactor and Prosthetic Group Metabolism: 1, 3
- Oxidative Phosphorylation: 1, 3
- Tyrosine metabolism: 1, 1

Biomass reaction R_biomass_published: 1.1348 1 3 beta D Glucan [cytosol] + 0.4588 L_Alanine [cytosol] + 1.3076 AMP [cytosol] + 0.1607 L_Arginine [cytosol] + 0.1017 L_Asparagine [cytosol] + 0.2975 L_Aspartate [cytosol] + 1e-06 cAMP [cytosol] + 1e-06 Chitin monomer [cytosol] + 0.0471 CMP [cytosol] + 1e-06 Coenzyme_A [cytosol] + 0.0066 L_Cysteine [cytosol] + 0.0036 dTMP [cytosol] + 0.0007 Ergosterol [cytosol] + 1e-06 Flavin adenine dinucleotide oxidized [cytosol] + 0.1054 L_Glutamine [cytosol] + 0.3018 L_Glutamate [cytosol] + 0.2904 Glycine [cytosol] + 0.5185 Glycogen [cytosol] + 0.0484 GMP [cytosol] + 1e-06 Reduced_glutathione [cytosol] + 0.0663 L_Histidine [cytosol] + 0.1927 L_Isoleucine [cytosol] + 0.2964 L_Leucine [cytosol] + 0.2862 L_Lysine [cytosol] + 0.8079 Mannan [cytosol] + 0.0507 L_Methionine [cytosol] + 1e-06 Nicotinamide adenine dinucleotide [cytosol] + 0.1339 L_Phenylalanine [cytosol] + 1e-06 Protoheme [mitochondrion] + 0.1647 L_Proline [cytosol] + 1e-06 Ubiquinone_6 [mitochondrion] + 0.00099 Riboflavin [cytosol] + 0.1854 L_Serine [cytosol] + 1e-06 5 6 7 8 Tetrahydrofolate [cytosol] + 1e-06 Thiamin_triphosphate [cytosol] + 0.1914 L_Threonine [cytosol] + 0.0234 Trehalose [cytosol] + 0.0284 L_Tryptophan [cytosol] + 0.102 L_Tyrosine [cytosol] + 0.0599 UMP [cytosol] + 0.2646 L_Valine [cytosol] + 0.0015 zymosterol [cytosol] =>